One subsystem of iEcSMS35_1347 (pascalaldo/bigg_models_data), a genome-scale metabolic model of an organism or community that the file does not name: 12 reactions and 18 genes.
The model file names no subsystems; reactions are grouped by the subsystem or pathway that their identifiers have in BiGG, VMH, KEGG or MetaCyc, so a group may be only a fragment of its pathway.

- Allantoin + H2O -> Allantoate + H+ in the cytosol. allantoinase (EC 3.5.2.5), encoded by EcSMS35_0554.
- ATP + CO2 + Ammonium <-> ADP + Carbamoyl phosphate + 2 H+ in the cytosol. Carbamate kinase (EC 2.7.2.2), encoded by EcSMS35_0566 or EcSMS35_0353 or EcSMS35_3007.
- Cyanate + 3 H+ + Bicarbonate -> 2 CO2 + Ammonium in the cytosol. Cyanate aminohydrolase (EC 4.2.1.104), encoded by EcSMS35_0371.
- H+ + NADH + 2 Nitric oxide -> H2O + Nitrous oxide + NAD+ in the cytosol. NADH:flavorubredoxin oxidoreductase (EC 1.7.1.14), encoded by EcSMS35_2833 and EcSMS35_2834.
- Nitrate [periplasm] + Ubiquinol-8 [cytosol] -> H2O [periplasm] + Nitrite [periplasm] + Ubiquinone-8 [cytosol]. Nitrate reductase (Ubiquinol-8), encoded by (EcSMS35_2351 and EcSMS35_2354) and EcSMS35_2350 and EcSMS35_2353 and EcSMS35_2352.
- 2 H+ [periplasm] + Nitrite [periplasm] + 3 Ubiquinol-8 [cytosol] -> 2 H2O [periplasm] + Ammonium [periplasm] + 3 Ubiquinone-8 [cytosol]. nitrite Reductase (Ubiquinole-8, periplasm), encoded by EcSMS35_4532 and EcSMS35_4533 and EcSMS35_4534 and EcSMS35_4535.
- 2 H+ [periplasm] + 3 Menaquinol 8 [cytosol] + Nitrite [periplasm] -> 2 H2O [periplasm] + 3 Menaquinone 8 [cytosol] + Ammonium [periplasm]. nitrite Reductase (Menaquinole-8, periplasm), encoded by EcSMS35_4532 and EcSMS35_4533 and EcSMS35_4534 and EcSMS35_4535.
- Menaquinol 8 [cytosol] + Nitrate [periplasm] -> H2O [periplasm] + Menaquinone 8 [cytosol] + Nitrite [periplasm]. Nitrate reductase (Menaquinol-8) (periplasm) (EC 1.7.99.4), encoded by (EcSMS35_2351 and EcSMS35_2354) and EcSMS35_2350.
- NADH + 2 Nitric oxide + 2 O2 -> H+ + NAD+ + 2 Nitrate in the cytosol. nitric oxide dioxygenase (EC 1.14.12.17), encoded by EcSMS35_2705.
- NADPH + 2 Nitric oxide + 2 O2 -> H+ + NADP+ + 2 Nitrate in the cytosol. nitric oxide dioxygenase (EC 1.14.12.17), encoded by EcSMS35_2705.
- Oxalureate + Phosphate -> Carbamoyl phosphate + Oxamate in the cytosol. oxamate transcarbamoylase (EC 2.1.3.5), no gene assigned.
- H2O + 2 H+ + (-)-Ureidoglycolate -> CO2 + Glyoxylate + 2 Ammonium in the cytosol. Ureidoglycolate hydrolase (EC 3.5.1.116, 3.5.3.19), encoded by EcSMS35_0548.

Genes: EcSMS35_0554, EcSMS35_0566, EcSMS35_0353, EcSMS35_3007, EcSMS35_0371, EcSMS35_2833, EcSMS35_2834, EcSMS35_2351, EcSMS35_2354, EcSMS35_2350, EcSMS35_2353, EcSMS35_2352, EcSMS35_2705, EcSMS35_4532, EcSMS35_4533, EcSMS35_4534, EcSMS35_4535, EcSMS35_0548

Subsystem: Nitrogen metabolism